A KEGG organism pathway
Organism: Bremerella sp. P1 (Prokaryotes > Bacteria > Planctomycetota > Bremerella) (part 2 of 2)
Genes are placed on KEGG's reference pathway by orthology. The organism may not use every step.

Further reactions
Propanoyl-CoA + Acetyl-CoA <=> 2-Methylacetoacetyl-CoA. Propanoyl-CoA + Acetyl-CoA <=> CoA + 2-Methylacetoacetyl-CoA (R00927, EC 2.3.1.16). Catalysed by acetyl-CoA acyltransferase: fadA.
Malonyl-CoA <=> Dodecanoyl-[acyl-carrier protein]. Malonyl-CoA + Acetyl-CoA <=> Dodecanoyl-[acyl-carrier protein] (R11671). Catalysed by 3-oxoacyl-[acyl-carrier protein] reductase: fabG (PSR63_02725), PSR63_08295, PSR63_15225, PSR63_26510, PSR63_27735; enoyl-[acyl-carrier protein] reductase I: PSR63_00335, PSR63_21980; [acyl-carrier-protein] S-malonyltransferase: fabD, PSR63_26515.
L-Aspartate <=> Oxaloacetate. L-Aspartate + 2-Oxoglutarate <=> Oxaloacetate + L-Glutamate (R00355, EC 2.6.1.1). Catalysed by aspartate aminotransferase: PSR63_02410, PSR63_25925; aspartate aminotransferase: PSR63_10375.
Oxaloacetate <=> Phosphoenolpyruvate. ATP + Oxaloacetate <=> ADP + Phosphoenolpyruvate + CO2 (R00341, EC 4.1.1.49). Catalysed by phosphoenolpyruvate carboxykinase (ATP): pckA (PSR63_22895).
Pyruvate <=> Phosphoenolpyruvate. ATP + Pyruvate + H2O <=> AMP + Phosphoenolpyruvate + Orthophosphate (R00199, EC 2.7.9.2). Catalysed by pyruvate, water dikinase: ppsA (PSR63_24950).
Pyruvate <=> Phosphoenolpyruvate. ATP + Pyruvate <=> ADP + Phosphoenolpyruvate (R00200, EC 2.7.1.40). Catalysed by pyruvate kinase: pyk (PSR63_03255), PSR63_08780, PSR63_25460.
Pyruvate <=> Acetyl-CoA. Pyruvate + CoA + NAD+ <=> Acetyl-CoA + CO2 + NADH + H+ (R00209, EC 1.2.1.104). Catalysed by pyruvate dehydrogenase E1 component: aceE (PSR63_23305); dihydrolipoyl dehydrogenase: lpdA; pyruvate dehydrogenase E2 component (dihydrolipoyllysine-residue acetyltransferase): PSR63_23310.
Pyruvate <=> Acetyl-CoA. 2 Reduced ferredoxin + Acetyl-CoA + CO2 + 2 H+ <=> 2 Oxidized ferredoxin + Pyruvate + CoA (R01196, EC 1.2.7.1, 1.2.7.11). Catalysed by 2-oxoglutarate/2-oxoacid ferredoxin oxidoreductase subunit alpha: PSR63_19650; 2-oxoglutarate/2-oxoacid ferredoxin oxidoreductase subunit beta: PSR63_19655; pyruvate-ferredoxin/flavodoxin oxidoreductase: nifJ (PSR63_24945).
4-Coumarate <=> 4-Hydroxystyrene. 4-Coumarate <=> 4-Hydroxystyrene + CO2 (R02952, EC 4.1.1.102). Catalysed by flavin prenyltransferase: PSR63_03835.
Sinapyl alcohol <=> Syringyl lignin (R03919, EC 1.11.1.21). Catalysed by catalase-peroxidase: katG (PSR63_09410).
L-Tyrosine <=> 3-(4-Hydroxyphenyl)pyruvate. L-Tyrosine + 2-Oxoglutarate <=> 3-(4-Hydroxyphenyl)pyruvate + L-Glutamate (R00734, EC 2.6.1.1, 2.6.1.9). Catalysed by aspartate aminotransferase: PSR63_02410, PSR63_25925; aspartate aminotransferase: PSR63_10375; histidinol-phosphate aminotransferase: hisC.
Coniferyl alcohol <=> Guaiacyl lignin (R02596, EC 1.11.1.21). Catalysed by catalase-peroxidase: katG.
4-Coumaryl alcohol <=> p-Hydroxyphenyl lignin (R04007, EC 1.11.1.21). Catalysed by catalase-peroxidase: katG.
Dimethylallyl diphosphate <=> tRNA containing 6-isopentenyladenosine. Dimethylallyl diphosphate + tRNA adenine <=> Diphosphate + tRNA containing 6-isopentenyladenosine (R01122, EC 2.5.1.75). Catalysed by tRNA dimethylallyltransferase: miaA (PSR63_21805).
Dimethylallyl diphosphate <=> 1-Hydroxy-2-methyl-2-butenyl 4-diphosphate. Dimethylallyl diphosphate + 2 Oxidized ferredoxin + H2O <=> 1-Hydroxy-2-methyl-2-butenyl 4-diphosphate + 2 Reduced ferredoxin + 2 H+ (R08210, EC 1.17.7.4). Catalysed by 4-hydroxy-3-methylbut-2-en-1-yl diphosphate reductase: ispH.
Chorismate <=> 3-[(1-Carboxyvinyl)oxy]benzoate. Chorismate <=> 3-[(1-Carboxyvinyl)oxy]benzoate + H2O (R10666, EC 4.2.1.151). Catalysed by chorismate dehydratase: PSR63_21790.
3-[(1-Carboxyvinyl)oxy]benzoate <=> 6-Amino-6-deoxyfutalosine. S-Adenosyl-L-methionine + 3-[(1-Carboxyvinyl)oxy]benzoate + H2O <=> 6-Amino-6-deoxyfutalosine + L-Methionine + HCO3- (R10667, EC 2.5.1.120). Catalysed by aminodeoxyfutalosine synthase: mqnE (PSR63_03845).
Dehypoxanthine futalosine <=> Cyclic dehypoxanthine futalosine. Dehypoxanthine futalosine + S-Adenosyl-L-methionine <=> Cyclic dehypoxanthine futalosine + 5'-Deoxyadenosine + L-Methionine (R08588, EC 1.21.98.1). Catalysed by cyclic dehypoxanthinyl futalosine synthase: mqnC (PSR63_21785).
Cyclic dehypoxanthine futalosine <=> 1,4-Dihydroxy-6-naphthoate. Cyclic dehypoxanthine futalosine <=> 1,4-Dihydroxy-6-naphthoate + Glycerone (R08589, EC 4.1.99.29). Catalysed by 5,8-dihydroxy-2-naphthoate synthase: PSR63_15080.
6-Amino-6-deoxyfutalosine <=> Futalosine. 6-Amino-6-deoxyfutalosine + H2O <=> Futalosine + Ammonia (R10695, EC 3.5.4.40). Catalysed by aminodeoxyfutalosine deaminase: PSR63_19985.
2-Oxoglutarate <=> Succinyl-CoA. 2 Reduced ferredoxin + Succinyl-CoA + CO2 + 2 H+ <=> 2 Oxidized ferredoxin + 2-Oxoglutarate + CoA (R01197, EC 1.2.7.11, 1.2.7.3). Catalysed by 2-oxoglutarate/2-oxoacid ferredoxin oxidoreductase subunit alpha: PSR63_19650; 2-oxoglutarate/2-oxoacid ferredoxin oxidoreductase subunit beta: PSR63_19655.
2-Oxoglutarate <=> Succinyl-CoA. 2-Oxoglutarate + CoA + NAD+ <=> Succinyl-CoA + CO2 + NADH + H+ (R08549, EC 1.2.1.105). Catalysed by 2-oxoglutarate dehydrogenase E1 component: PSR63_25420; dihydrolipoyl dehydrogenase: lpdA; 2-oxoglutarate dehydrogenase E2 component (dihydrolipoamide succinyltransferase): odhB (PSR63_25425).
L-Glutamate <=> 2-Oxoglutarate. 2 L-Glutamate + NADP+ <=> L-Glutamine + 2-Oxoglutarate + NADPH + H+ (R00114, EC 1.4.1.13). Catalysed by glutamate synthase (NADPH) large chain: gltB (PSR63_12890); glutamate synthase (NADPH) small chain: PSR63_12895.
L-Glutamate <=> L-Glutamyl 5-phosphate. ATP + L-Glutamate <=> ADP + L-Glutamyl 5-phosphate (R00239, EC 2.7.2.11). Catalysed by glutamate 5-kinase: proB (PSR63_06230).
L-Glutamate <=> N-Acetyl-L-glutamate. Acetyl-CoA + L-Glutamate <=> CoA + N-Acetyl-L-glutamate (R00259, EC 2.3.1.1). Catalysed by glutamate N-acetyltransferase / amino-acid N-acetyltransferase: argJ (PSR63_20260).
N-Acetyl-L-glutamate <=> N-Acetyl-L-glutamate 5-phosphate. ATP + N-Acetyl-L-glutamate <=> ADP + N-Acetyl-L-glutamate 5-phosphate (R02649, EC 2.7.2.8). Catalysed by acetylglutamate kinase: argB (PSR63_12945).
L-Glutamate + L-Aspartate 4-semialdehyde <=> 2-Oxoglutarate + L-2,4-Diaminobutanoate (R06977, EC 2.6.1.76). Catalysed by diaminobutyrate-2-oxoglutarate transaminase: ectB (PSR63_17500).
Uroporphyrinogen I <=> Coproporphyrinogen I. Uroporphyrinogen I <=> Coproporphyrinogen I + 4 CO2 (R04972, EC 4.1.1.37). Catalysed by uroporphyrinogen decarboxylase: hemE.
Coproporphyrinogen III <=> Coproporphyrin III. Coproporphyrinogen III + 3 Oxygen <=> Coproporphyrin III + 3 Hydrogen peroxide (R04178, EC 1.3.3.15). Catalysed by protoporphyrinogen/coproporphyrinogen III oxidase: hemG.
Protoporphyrin <=> Magnesium protoporphyrin. ATP + Protoporphyrin + Magnesium cation + H2O <=> ADP + Orthophosphate + Magnesium protoporphyrin + 2 H+ (R03877, EC 6.6.1.1). Catalysed by magnesium chelatase subunit I: PSR63_03345.
Heme <=> Heme O. Heme + H2O + trans,trans-Farnesyl diphosphate <=> Heme O + Diphosphate (R07411, EC 2.5.1.141). Catalysed by heme o synthase: cyoE (PSR63_04895).
Heme O <=> Heme A. Heme O + H2O + 2 Acceptor <=> Heme A + 2 Reduced acceptor (R07412, EC 1.17.99.9). Catalysed by heme a synthase: PSR63_04900.
3-Phospho-D-glycerate <=> 3-Phospho-D-glyceroyl phosphate. ATP + 3-Phospho-D-glycerate <=> ADP + 3-Phospho-D-glyceroyl phosphate (R01512, EC 2.7.2.3). Catalysed by phosphoglycerate kinase: PSR63_14510.
3-Phospho-D-glycerate <=> 3-Phosphonooxypyruvate. 3-Phospho-D-glycerate + NAD+ <=> 3-Phosphonooxypyruvate + NADH + H+ (R01513, EC 1.1.1.95). Catalysed by D-3-phosphoglycerate dehydrogenase / 2-oxoglutarate reductase: serA (PSR63_05490), PSR63_11755.
L-Serine <=> Pyruvate. L-Serine <=> Pyruvate + Ammonia (R00220, EC 4.3.1.17, 4.3.1.19). Catalysed by L-serine dehydratase: PSR63_19275; threonine dehydratase: ilvA (PSR63_08550).
L-Serine <=> O-Phospho-L-serine. O-Phospho-L-serine + H2O <=> L-Serine + Orthophosphate (R00582, EC 3.1.3.3). Catalysed by phosphoserine phosphatase: PSR63_06470.
O-Phospho-L-serine <=> 3-Phosphonooxypyruvate. O-Phospho-L-serine + 2-Oxoglutarate <=> 3-Phosphonooxypyruvate + L-Glutamate (R04173, EC 2.6.1.52). Catalysed by phosphoserine aminotransferase: serC (PSR63_05485).
L-Cystathionine <=> L-Homocysteine. L-Cystathionine + H2O <=> L-Homocysteine + Ammonia + Pyruvate (R01286, EC 4.4.1.13). Catalysed by cysteine-S-conjugate beta-lyase: PSR63_22030.
L-Homocysteine <=> L-Methionine. 5-Methyltetrahydrofolate + L-Homocysteine <=> Tetrahydrofolate + L-Methionine (R00946, EC 2.1.1.13). Catalysed by 5-methyltetrahydrofolate--homocysteine methyltransferase: metH (PSR63_05760).
2-(2'-Methylthio)ethylmalic acid <=> 3-(2'-Methylthio)ethylmalic acid (R08620, EC 4.2.1.170). Catalysed by 3-isopropylmalate/(R)-2-methylmalate dehydratase large subunit: leuC.
2-Oxo-5-methylthiopentanoic acid <=> Homomethionine. 2-Oxo-5-methylthiopentanoic acid + L-Amino acid <=> Homomethionine + 2-Oxo acid (R08622, EC 2.6.1.-). Catalysed by branched-chain amino acid aminotransferase: ilvE, PSR63_19490.
L-Homocysteine <=> L-Methionine. 5-Methyltetrahydropteroyltri-L-glutamate + L-Homocysteine <=> Tetrahydropteroyltri-L-glutamate + L-Methionine (R04405, EC 2.1.1.14). Catalysed by 5-methyltetrahydropteroyltriglutamate--homocysteine methyltransferase: metE (PSR63_21740).
D-Glycerate <=> 2-Phospho-D-glycerate. D-Glycerate + ATP <=> 2-Phospho-D-glycerate + ADP (R08572, EC 2.7.1.165). Catalysed by glycerate 2-kinase: PSR63_12415.
2-Phospho-D-glycerate <=> Phosphoenolpyruvate. 2-Phospho-D-glycerate <=> Phosphoenolpyruvate + H2O (R00658, EC 4.2.1.11). Catalysed by enolase 1/2/3: eno (PSR63_01565).
2-Phospho-D-glycerate <=> 3-Phospho-D-glycerate (R01518, EC 5.4.2.12). Catalysed by 2,3-bisphosphoglycerate-independent phosphoglycerate mutase: PSR63_04800, PSR63_23260.
Ammonia <=> L-Glutamine. L-Glutamine + H2O <=> L-Glutamate + Ammonia (R00256, EC 3.5.1.2, 6.3.5.5). Catalysed by glutaminase: glsA (PSR63_01755); carbamoyl-phosphate synthase large subunit: carB; carbamoyl-phosphate synthase small subunit: carA; phosphoribosylformylglycinamidine synthase subunit PurQ / glutaminase: purQ (PSR63_20585).
L-Proline <=> (S)-1-Pyrroline-5-carboxylate. L-Proline + NAD+ <=> (S)-1-Pyrroline-5-carboxylate + NADH + H+ (R01248, EC 1.5.1.2). Catalysed by pyrroline-5-carboxylate reductase: proC (PSR63_01370).
L-Proline <=> (S)-1-Pyrroline-5-carboxylate. L-Proline + NADP+ <=> (S)-1-Pyrroline-5-carboxylate + NADPH + H+ (R01251, EC 1.5.1.2). Catalysed by pyrroline-5-carboxylate reductase: proC.
L-Proline <=> (S)-1-Pyrroline-5-carboxylate. L-Proline + Quinone <=> (S)-1-Pyrroline-5-carboxylate + Hydroquinone (R01253, EC 1.5.5.2). Catalysed by RHH-type transcriptional regulator, proline utilization regulon repressor / proline dehydrogenase / delta 1-pyrroline-5-carboxylate dehydrogenase: PSR63_23500.
ATP + Glycerol <=> ADP + sn-Glycerol 3-phosphate (R00847, EC 2.7.1.30). Catalysed by glycerol kinase: glpK (PSR63_00570).
Links D-Glyceraldehyde and D-Glycerate. D-Glyceraldehyde + NAD+ + H2O <=> D-Glycerate + NADH + H+ (R01752, EC 1.2.1.3). Catalysed by aldehyde dehydrogenase (NAD+): PSR63_21435, PSR63_24100.
Phosphatidate <=> CDP-diacylglycerol. CTP + Phosphatidate <=> Diphosphate + CDP-diacylglycerol (R01799, EC 2.7.7.41). Catalysed by phosphatidate cytidylyltransferase: PSR63_08785, PSR63_15490, PSR63_18150.
Phosphatidate <=> 1-Acyl-sn-glycerol 3-phosphate. Phosphatidate + CoA <=> 1-Acyl-sn-glycerol 3-phosphate + Acyl-CoA (R02241, EC 2.3.1.51). Catalysed by 1-acyl-sn-glycerol-3-phosphate acyltransferase: PSR63_16275, PSR63_17610.
1,2-Diacyl-sn-glycerol <=> Phosphatidate. ATP + 1,2-Diacyl-sn-glycerol <=> ADP + Phosphatidate (R02240, EC 2.7.1.107). Catalysed by diacylglycerol kinase (ATP): PSR63_13565.
ADP <=> ATP. ATP + NDP <=> ADP + Nucleoside triphosphate (R00331, EC 2.7.4.6). Catalysed by nucleoside-diphosphate kinase: ndk (PSR63_25790).
L-Glutamate 5-semialdehyde <=> L-Glutamyl 5-phosphate. L-Glutamate 5-semialdehyde + Orthophosphate + NADP+ <=> L-Glutamyl 5-phosphate + NADPH + H+ (R03313, EC 1.2.1.41). Catalysed by glutamate-5-semialdehyde dehydrogenase: PSR63_18105.
N-Acetyl-L-glutamate 5-semialdehyde <=> N-Acetyl-L-glutamate 5-phosphate. N-Acetyl-L-glutamate 5-semialdehyde + Orthophosphate + NADP+ <=> N-Acetyl-L-glutamate 5-phosphate + NADPH + H+ (R03443, EC 1.2.1.38). Catalysed by N-acetyl-gamma-glutamyl-phosphate reductase: argC (PSR63_20255).
sn-Glycerol 3-phosphate <=> Glycerone phosphate. sn-Glycerol 3-phosphate + FAD <=> Glycerone phosphate + FADH2 (R00848, EC 1.1.5.3). Catalysed by glycerol-3-phosphate dehydrogenase: PSR63_00565.
D-Ribulose 5-phosphate <=> D-Xylulose 5-phosphate (R01529, EC 5.1.3.1). Catalysed by ribulose-phosphate 3-epimerase: PSR63_07750, rpe (PSR63_13950).
2-Polyprenyl-6-methoxy-1,4-benzoquinone <=> 2-Polyprenyl-3-methyl-6-methoxy-1,4-benzoquinone. 2-Polyprenyl-6-methoxy-1,4-benzoquinone + S-Adenosyl-L-methionine <=> 2-Polyprenyl-3-methyl-6-methoxy-1,4-benzoquinone + S-Adenosyl-L-homocysteine (R08774). Catalysed by demethylmenaquinone methyltransferase / 2-methoxy-6-polyprenyl-1,4-benzoquinol methylase: ubiE.
D-Fructose 6-phosphate <=> D-Fructose 1,6-bisphosphate. ATP + D-Fructose 6-phosphate <=> ADP + D-Fructose 1,6-bisphosphate (R00756, EC 2.7.1.11). Catalysed by ATP-dependent phosphofructokinase / diphosphate-dependent phosphofructokinase: PSR63_00320, PSR63_02080.
D-Fructose 1,6-bisphosphate <=> Glycerone phosphate + D-Glyceraldehyde 3-phosphate (R01068, EC 4.1.2.13). Catalysed by fructose-bisphosphate aldolase, class I: PSR63_21240; fructose-bisphosphate aldolase, class II: fba (PSR63_13415).
D-Glyceraldehyde 3-phosphate <=> Glycerone phosphate (R01015, EC 5.3.1.1). Catalysed by triosephosphate isomerase (TIM): tpiA (PSR63_20475).
D-Glyceraldehyde 3-phosphate <=> 3-Phospho-D-glyceroyl phosphate. D-Glyceraldehyde 3-phosphate + Orthophosphate + NAD+ <=> 3-Phospho-D-glyceroyl phosphate + NADH + H+ (R01061, EC 1.2.1.12). Catalysed by glyceraldehyde 3-phosphate dehydrogenase (phosphorylating): gap (PSR63_09555).
D-Glyceraldehyde 3-phosphate + D-Fructose 6-phosphate <=> D-Erythrose 4-phosphate + D-Xylulose 5-phosphate. D-Fructose 6-phosphate + D-Glyceraldehyde 3-phosphate <=> D-Erythrose 4-phosphate + D-Xylulose 5-phosphate (R01067, EC 2.2.1.1). Catalysed by transketolase: PSR63_07535, PSR63_07540, tkt (PSR63_16045).
D-Glyceraldehyde 3-phosphate + Sedoheptulose 7-phosphate <=> D-Xylulose 5-phosphate + D-Ribose 5-phosphate. Sedoheptulose 7-phosphate + D-Glyceraldehyde 3-phosphate <=> D-Ribose 5-phosphate + D-Xylulose 5-phosphate (R01641, EC 2.2.1.1). Catalysed by transketolase: PSR63_07535, PSR63_07540, tkt.
D-Ribose 5-phosphate <=> 5-Phospho-alpha-D-ribose 1-diphosphate. ATP + D-Ribose 5-phosphate <=> AMP + 5-Phospho-alpha-D-ribose 1-diphosphate (R01049, EC 2.7.6.1). Catalysed by ribose-phosphate pyrophosphokinase: PSR63_16185.
D-Ribose 5-phosphate <=> D-Ribulose 5-phosphate (R01056, EC 5.3.1.6). Catalysed by ribose 5-phosphate isomerase B: PSR63_13660.
D-Glyceraldehyde 3-phosphate + Sedoheptulose 7-phosphate <=> D-Erythrose 4-phosphate + D-Fructose 6-phosphate. Sedoheptulose 7-phosphate + D-Glyceraldehyde 3-phosphate <=> D-Erythrose 4-phosphate + D-Fructose 6-phosphate (R08575, EC 2.2.1.2). Catalysed by transaldolase: PSR63_11920.
D-Fructose 6-phosphate <=> D-Fructose 1,6-bisphosphate. D-Fructose 1,6-bisphosphate + H2O <=> D-Fructose 6-phosphate + Orthophosphate (R00762, EC 3.1.3.11). Catalysed by fructose-1,6-bisphosphatase III: PSR63_07710.
D-Fructose 6-phosphate <=> D-Fructose 1,6-bisphosphate. Diphosphate + D-Fructose 6-phosphate <=> Orthophosphate + D-Fructose 1,6-bisphosphate (R00764, EC 2.7.1.90). Catalysed by ATP-dependent phosphofructokinase / diphosphate-dependent phosphofructokinase: PSR63_00320, PSR63_02080.
2-Oxoadipate <=> Glutaryl-CoA. 2-Oxoadipate + CoA + NAD+ <=> Glutaryl-CoA + CO2 + NADH + H+ (R01933, EC 1.2.1.-). Catalysed by dihydrolipoyl dehydrogenase: lpdA; 2-oxoglutarate dehydrogenase E2 component (dihydrolipoamide succinyltransferase): odhB.
Indole <=> L-Tryptophan. L-Serine + Indole <=> L-Tryptophan + H2O (R00674, EC 4.2.1.20). Catalysed by tryptophan synthase alpha chain: trpA; tryptophan synthase beta chain: trpB.
L-Arginine <=> Agmatine. L-Arginine <=> Agmatine + CO2 (R00566, EC 4.1.1.19). Catalysed by arginine decarboxylase: speA (PSR63_14875).
Agmatine <=> N-Carbamoylputrescine. Agmatine + H2O <=> N-Carbamoylputrescine + Ammonia (R01416, EC 3.5.3.12). Catalysed by agmatine deiminase: PSR63_10265.
Isocitrate <=> 2-Oxoglutarate. Isocitrate + NAD+ <=> 2-Oxoglutarate + CO2 + NADH + H+ (R00709, EC 1.1.1.41). Catalysed by isocitrate dehydrogenase (NAD+): PSR63_06460, PSR63_27820.
(S)-Malate <=> Fumarate. (S)-Malate <=> Fumarate + H2O (R01082, EC 4.2.1.2). Catalysed by fumarate hydratase, class II: PSR63_15265.
D-Glucose 1-phosphate <=> alpha-D-Glucose 6-phosphate (R00959, EC 5.4.2.2). Catalysed by phosphoglucomutase: PSR63_18275.
alpha-D-Glucose 6-phosphate <=> beta-D-Glucose 6-phosphate (R02739, EC 5.3.1.9). Catalysed by glucose-6-phosphate isomerase: pgi (PSR63_21245).
beta-D-Glucose 6-phosphate <=> D-Glucono-1,5-lactone 6-phosphate. beta-D-Glucose 6-phosphate + NADP+ <=> D-Glucono-1,5-lactone 6-phosphate + NADPH + H+ (R02736, EC 1.1.1.363, 1.1.1.49). Catalysed by glucose-6-phosphate 1-dehydrogenase: zwf (PSR63_00295).
D-Glucono-1,5-lactone 6-phosphate <=> 6-Phospho-D-gluconate. D-Glucono-1,5-lactone 6-phosphate + H2O <=> 6-Phospho-D-gluconate (R02035, EC 3.1.1.31). Catalysed by 6-phosphogluconolactonase: PSR63_11485.
6-Phospho-D-gluconate <=> D-Ribulose 5-phosphate. 6-Phospho-D-gluconate + NADP+ <=> D-Ribulose 5-phosphate + CO2 + NADPH + H+ (R01528, EC 1.1.1.44). Catalysed by 6-phosphogluconate dehydrogenase: gnd (PSR63_00310).
6-Phospho-D-gluconate <=> D-Ribulose 5-phosphate. 6-Phospho-D-gluconate + NAD+ <=> D-Ribulose 5-phosphate + CO2 + NADH + H+ (R10221, EC 1.1.1.343). Catalysed by 6-phosphogluconate dehydrogenase: gnd.
beta-D-Glucose 6-phosphate <=> D-Glucono-1,5-lactone 6-phosphate. beta-D-Glucose 6-phosphate + NAD+ <=> D-Glucono-1,5-lactone 6-phosphate + NADH + H+ (R10907, EC 1.1.1.363). Catalysed by glucose-6-phosphate 1-dehydrogenase: zwf.
alpha-D-Glucose 6-phosphate <=> beta-D-Fructose 6-phosphate (R02740, EC 5.3.1.9). Catalysed by glucose-6-phosphate isomerase: pgi.
alpha-D-Glucose 6-phosphate <=> D-Fructose 6-phosphate (R13199, EC 5.3.1.9). Catalysed by glucose-6-phosphate isomerase: pgi.
D-Glucose 1-phosphate <=> D-Glucose 6-phosphate (R08639, EC 5.4.2.2). Catalysed by phosphoglucomutase: PSR63_18275.
D-Glucose 6-phosphate <=> D-Glucose. ATP + D-Glucose <=> ADP + D-Glucose 6-phosphate (R00299, EC 2.7.1.2). Catalysed by glucokinase: PSR63_05715, PSR63_13310.
D-Glucono-1,5-lactone <=> D-Gluconic acid. D-Glucono-1,5-lactone + H2O <=> D-Gluconic acid (R01519, EC 3.1.1.17). Catalysed by gluconolactonase: PSR63_17010, PSR63_20240.
D-Glucose <=> D-Glucono-1,5-lactone. D-Glucose + Ubiquinone <=> D-Glucono-1,5-lactone + Ubiquinol (R06620, EC 1.1.5.2). Catalysed by quinoprotein glucose dehydrogenase: PSR63_14305.
D-Glucose 6-phosphate <=> D-Fructose 6-phosphate (R00771, EC 5.3.1.9). Catalysed by glucose-6-phosphate isomerase: pgi.
D-Glucose 6-phosphate <=> 1D-myo-Inositol 3-phosphate (R07324, EC 5.5.1.4). Catalysed by myo-inositol-1-phosphate synthase: PSR63_10380.
1D-myo-Inositol 3-phosphate <=> myo-Inositol. 1D-myo-Inositol 3-phosphate + H2O <=> myo-Inositol + Orthophosphate (R01187, EC 3.1.3.25). Catalysed by myo-inositol-1(or 4)-monophosphatase: PSR63_16300.
Starch <=> D-Glucose 1-phosphate. Starch + Orthophosphate <=> Amylose + D-Glucose 1-phosphate (R02111, EC 2.4.1.1). Catalysed by glycogen phosphorylase: glgP (PSR63_06605); 4-alpha-glucanotransferase: malQ (PSR63_21250); 4-alpha-glucanotransferase: PSR63_09125.
O-Succinyl-L-homoserine <=> Succinate + L-Cystathionine. O-Succinyl-L-homoserine + L-Cysteine <=> L-Cystathionine + Succinate (R03260, EC 2.5.1.48). Catalysed by cystathionine gamma-synthase: PSR63_22025.
Succinate <=> Succinyl-CoA. ATP + Succinate + CoA <=> ADP + Orthophosphate + Succinyl-CoA (R00405, EC 6.2.1.5). Catalysed by succinyl-CoA synthetase alpha subunit: sucD (PSR63_12170); succinyl-CoA synthetase beta subunit: sucC (PSR63_12165).
Succinate <=> Fumarate. Quinone + Succinate <=> Hydroquinone + Fumarate (R02164, EC 1.3.5.1). Catalysed by succinate dehydrogenase flavoprotein subunit: sdhA (PSR63_15215); succinate dehydrogenase iron-sulfur subunit: sdhB (PSR63_15220); succinate dehydrogenase cytochrome b subunit: PSR63_15210.
L-Threonine <=> Glycine. L-Threonine <=> Glycine + Acetaldehyde (R00751, EC 4.1.2.48). Catalysed by threonine aldolase: PSR63_03915.
L-Threonine <=> 2-Oxobutanoate. L-Threonine <=> 2-Oxobutanoate + Ammonia (R00996, EC 4.3.1.19). Catalysed by threonine dehydratase: ilvA.
Zeaxanthin <=> Zeaxanthin diglucoside. Zeaxanthin + 2 UDP-glucose <=> Zeaxanthin diglucoside + 2 UDP (R07574, EC 2.4.1.276). Catalysed by zeaxanthin glucosyltransferase: PSR63_10160.
Penicillin <=> 6-Aminopenicillanate. Penicillin + H2O <=> Carboxylate + 6-Aminopenicillanate (R02170, EC 3.5.1.11). Catalysed by penicillin G amidase: PSR63_13600.
Fe-coproporphyrin III <=> Coproporphyrin III. Fe-coproporphyrin III + 2 H+ <=> Coproporphyrin III + Fe2+ (R11329, EC 4.99.1.9). Catalysed by protoporphyrin/coproporphyrin ferrochelatase: PSR63_14990.
Aminofructose 6-phosphate <=> Iminoerythrose 4-phosphate. Aminofructose 6-phosphate + D-Ribose 5-phosphate <=> Iminoerythrose 4-phosphate + Sedoheptulose 7-phosphate (R06590, EC 2.2.1.1). Catalysed by transketolase: PSR63_07535, PSR63_07540, tkt.
AMP <=> ADP. ATP + AMP <=> 2 ADP (R00127, EC 2.7.4.3). Catalysed by adenylate kinase: PSR63_14185, PSR63_14405.
IMP <=> 1-(5'-Phosphoribosyl)-5-formamido-4-imidazolecarboxamide. IMP + H2O <=> 1-(5'-Phosphoribosyl)-5-formamido-4-imidazolecarboxamide (R01127, EC 3.5.4.10). Catalysed by phosphoribosylaminoimidazolecarboxamide formyltransferase / IMP cyclohydrolase: purH (PSR63_10485).
IMP <=> Xanthosine 5'-phosphate. IMP + NAD+ + H2O <=> Xanthosine 5'-phosphate + NADH + H+ (R01130, EC 1.1.1.205). Catalysed by IMP dehydrogenase: guaB (PSR63_01270).
Xanthosine 5'-phosphate <=> Xanthine. Xanthosine 5'-phosphate + Diphosphate <=> Xanthine + 5-Phospho-alpha-D-ribose 1-diphosphate (R02142, EC 2.4.2.8). Catalysed by hypoxanthine phosphoribosyltransferase: hpt (PSR63_13840).
Xanthosine 5'-phosphate <=> Xanthosine. Xanthosine 5'-phosphate + H2O <=> Xanthosine + Orthophosphate (R02719, EC 3.1.3.5). Catalysed by 5'-nucleotidase: PSR63_27390; 5'-nucleotidase: PSR63_19330; 5'/3'-nucleotidase: surE (PSR63_01510).
Xanthosine <=> Xanthine. Xanthosine + Orthophosphate <=> Xanthine + alpha-D-Ribose 1-phosphate (R02297, EC 2.4.2.1). Catalysed by purine-nucleoside phosphorylase: PSR63_08390, PSR63_08395.
Sulfate <=> Adenylyl sulfate. ATP + Sulfate <=> Diphosphate + Adenylyl sulfate (R00529, EC 2.7.7.4). Catalysed by bifunctional enzyme CysN/CysC: cysN (PSR63_23365), PSR63_23835; sulfate adenylyltransferase subunit 2: cysD (PSR63_23360), cysD (PSR63_23830).
L-Asparagine <=> L-Aspartate. ATP + L-Aspartate + L-Glutamine + H2O <=> AMP + Diphosphate + L-Asparagine + L-Glutamate (R00578, EC 6.3.5.4). Catalysed by asparagine synthase (glutamine-hydrolysing): asnB (PSR63_12385).
N-Acetylornithine <=> L-Ornithine. N-Acetylornithine + H2O <=> Acetate + L-Ornithine (R00669, EC 3.5.1.16). Catalysed by acetylornithine deacetylase: PSR63_04035, PSR63_24730.
(S)-Lactate <=> Pyruvate. (S)-Lactate + NAD+ <=> Pyruvate + NADH + H+ (R00703, EC 1.1.1.27). Catalysed by L-lactate dehydrogenase: PSR63_04760, PSR63_20270, PSR63_26850.
Ethanol <=> Acetaldehyde. Ethanol + NADP+ <=> Acetaldehyde + NADPH + H+ (R00746, EC 1.1.1.2). Catalysed by alcohol dehydrogenase (NADP+): PSR63_02685.
Ethanol <=> Acetaldehyde. Ethanol + NAD+ <=> Acetaldehyde + NADH + H+ (R00754, EC 1.1.1.1). Catalysed by alcohol dehydrogenase, propanol-preferring: PSR63_25030.
5-Phosphoribosylamine <=> 5-Phospho-alpha-D-ribose 1-diphosphate. 5-Phosphoribosylamine + Diphosphate + L-Glutamate <=> L-Glutamine + 5-Phospho-alpha-D-ribose 1-diphosphate + H2O (R01072, EC 2.4.2.14). Catalysed by amidophosphoribosyltransferase: PSR63_06235.
L-Leucine <=> 4-Methyl-2-oxopentanoate. L-Leucine + 2-Oxoglutarate <=> 4-Methyl-2-oxopentanoate + L-Glutamate (R01090, EC 2.6.1.42). Catalysed by branched-chain amino acid aminotransferase: ilvE, PSR63_19490.
alpha-D-Glucose <=> beta-D-Glucose (R01602, EC 5.1.3.3). Catalysed by aldose 1-epimerase: PSR63_08510, PSR63_20760.
beta-D-Glucose <=> beta-D-Glucose 6-phosphate. ATP + beta-D-Glucose <=> ADP + beta-D-Glucose 6-phosphate (R01600, EC 2.7.1.2). Catalysed by glucokinase: PSR63_05715, PSR63_13310.
Apo-[acyl-carrier protein] <=> Acyl-carrier protein. CoA + Apo-[acyl-carrier protein] <=> Adenosine 3',5'-bisphosphate + Acyl-carrier protein (R01625, EC 2.7.8.7). Catalysed by holo-[acyl-carrier protein] synthase: acpS (PSR63_21015).
alpha-D-Glucose <=> alpha-D-Glucose 6-phosphate. ATP + alpha-D-Glucose <=> ADP + alpha-D-Glucose 6-phosphate (R01786, EC 2.7.1.2). Catalysed by glucokinase: PSR63_05715, PSR63_13310.
(S)-3-Hydroxybutanoyl-CoA <=> Acetoacetyl-CoA. (S)-3-Hydroxybutanoyl-CoA + NAD+ <=> Acetoacetyl-CoA + NADH + H+ (R01975, EC 1.1.1.35). Catalysed by 3-hydroxyacyl-CoA dehydrogenase / enoyl-CoA hydratase / 3-hydroxybutyryl-CoA epimerase / enoyl-CoA isomerase: PSR63_17335.
N-Acetylornithine <=> N-Acetyl-L-glutamate 5-semialdehyde. N-Acetylornithine + 2-Oxoglutarate <=> N-Acetyl-L-glutamate 5-semialdehyde + L-Glutamate (R02283, EC 2.6.1.11). Catalysed by acetylornithine/N-succinyldiaminopimelate aminotransferase: PSR63_12950.
(S)-3-Hydroxybutanoyl-CoA <=> Crotonoyl-CoA. (S)-3-Hydroxybutanoyl-CoA <=> Crotonoyl-CoA + H2O (R03026, EC 4.2.1.17). Catalysed by 3-hydroxyacyl-CoA dehydrogenase / enoyl-CoA hydratase / 3-hydroxybutyryl-CoA epimerase / enoyl-CoA isomerase: PSR63_17335.
5-Phosphoribosylamine <=> 5'-Phosphoribosylglycinamide. ATP + 5-Phosphoribosylamine + Glycine <=> ADP + Orthophosphate + 5'-Phosphoribosylglycinamide (R04144, EC 6.3.4.13). Catalysed by phosphoribosylamine---glycine ligase: purD (PSR63_04930).
5'-Phosphoribosylglycinamide <=> 5'-Phosphoribosyl-N-formylglycinamide. 10-Formyltetrahydrofolate + 5'-Phosphoribosylglycinamide <=> Tetrahydrofolate + 5'-Phosphoribosyl-N-formylglycinamide (R04325, EC 2.1.2.2). Catalysed by phosphoribosylglycinamide formyltransferase 1: purN (PSR63_20330).
5'-Phosphoribosyl-N-formylglycinamide <=> 2-(Formamido)-N1-(5'-phosphoribosyl)acetamidine. ATP + 5'-Phosphoribosyl-N-formylglycinamide + L-Glutamine + H2O <=> ADP + Orthophosphate + 2-(Formamido)-N1-(5'-phosphoribosyl)acetamidine + L-Glutamate (R04463, EC 6.3.5.3). Catalysed by phosphoribosylformylglycinamidine synthase subunit PurQ / glutaminase: purQ; phosphoribosylformylglycinamidine synthase subunit PurSL: purL (PSR63_20590).
2-(Formamido)-N1-(5'-phosphoribosyl)acetamidine <=> Aminoimidazole ribotide. ATP + 2-(Formamido)-N1-(5'-phosphoribosyl)acetamidine <=> ADP + Orthophosphate + Aminoimidazole ribotide (R04208, EC 6.3.3.1). Catalysed by phosphoribosylformylglycinamidine cyclo-ligase: purM (PSR63_19990).
Aminoimidazole ribotide <=> 5-Carboxyamino-1-(5-phospho-D-ribosyl)imidazole. ATP + Aminoimidazole ribotide + HCO3- <=> ADP + Orthophosphate + 5-Carboxyamino-1-(5-phospho-D-ribosyl)imidazole (R07404, EC 6.3.4.18). Catalysed by 5-(carboxyamino)imidazole ribonucleotide synthase: PSR63_21125.
5-Carboxyamino-1-(5-phospho-D-ribosyl)imidazole <=> 1-(5-Phospho-D-ribosyl)-5-amino-4-imidazolecarboxylate (R07405, EC 5.4.99.18). Catalysed by 5-(carboxyamino)imidazole ribonucleotide mutase: purE (PSR63_21130).
1-(5-Phospho-D-ribosyl)-5-amino-4-imidazolecarboxylate <=> 1-(5'-Phosphoribosyl)-5-amino-4-(N-succinocarboxamide)-imidazole. ATP + 1-(5-Phospho-D-ribosyl)-5-amino-4-imidazolecarboxylate + L-Aspartate <=> ADP + Orthophosphate + 1-(5'-Phosphoribosyl)-5-amino-4-(N-succinocarboxamide)-imidazole (R04591, EC 6.3.2.6). Catalysed by phosphoribosylaminoimidazole-succinocarboxamide synthase: PSR63_02000.
1-(5'-Phosphoribosyl)-5-amino-4-(N-succinocarboxamide)-imidazole <=> 1-(5'-Phosphoribosyl)-5-amino-4-imidazolecarboxamide. 1-(5'-Phosphoribosyl)-5-amino-4-(N-succinocarboxamide)-imidazole <=> Fumarate + 1-(5'-Phosphoribosyl)-5-amino-4-imidazolecarboxamide (R04559, EC 4.3.2.2). Catalysed by adenylosuccinate lyase: purB (PSR63_03390).
1-(5'-Phosphoribosyl)-5-amino-4-imidazolecarboxamide <=> 1-(5'-Phosphoribosyl)-5-formamido-4-imidazolecarboxamide. 10-Formyltetrahydrofolate + 1-(5'-Phosphoribosyl)-5-amino-4-imidazolecarboxamide <=> Tetrahydrofolate + 1-(5'-Phosphoribosyl)-5-formamido-4-imidazolecarboxamide (R04560, EC 2.1.2.3). Catalysed by phosphoribosylaminoimidazolecarboxamide formyltransferase / IMP cyclohydrolase: purH.
(2S,3S)-3-Hydroxy-2-methylbutanoyl-CoA <=> 2-Methylacetoacetyl-CoA. (2S,3S)-3-Hydroxy-2-methylbutanoyl-CoA + NAD+ <=> 2-Methylacetoacetyl-CoA + NADH + H+ (R04203, EC 1.1.1.35). Catalysed by 3-hydroxyacyl-CoA dehydrogenase / enoyl-CoA hydratase / 3-hydroxybutyryl-CoA epimerase / enoyl-CoA isomerase: PSR63_17335.
(2S,3S)-3-Hydroxy-2-methylbutanoyl-CoA <=> 2-Methylbut-2-enoyl-CoA. (2S,3S)-3-Hydroxy-2-methylbutanoyl-CoA <=> 2-Methylbut-2-enoyl-CoA + H2O (R04204, EC 4.2.1.17). Catalysed by 3-hydroxyacyl-CoA dehydrogenase / enoyl-CoA hydratase / 3-hydroxybutyryl-CoA epimerase / enoyl-CoA isomerase: PSR63_17335.
2-Octaprenyl-6-methoxy-1,4-benzoquinone <=> 2-Octaprenyl-3-methyl-6-methoxy-1,4-benzoquinone. 2-Octaprenyl-6-methoxy-1,4-benzoquinone + S-Adenosyl-L-methionine <=> 2-Octaprenyl-3-methyl-6-methoxy-1,4-benzoquinone + S-Adenosyl-L-homocysteine (R04990). Catalysed by demethylmenaquinone methyltransferase / 2-methoxy-6-polyprenyl-1,4-benzoquinol methylase: ubiE.
Ethanol <=> Acetaldehyde. Ethanol + 2 Ferricytochrome c <=> 2 Ferrocytochrome c + Acetaldehyde + 2 H+ (R05198, EC 1.1.2.8). Catalysed by alcohol dehydrogenase (cytochrome c): PSR63_15585.
Diplopterol <=> Squalene. Squalene + H2O <=> Diplopterol (R07323, EC 4.2.1.129). Catalysed by squalene-hopene/tetraprenyl-beta-curcumene cyclase: PSR63_06100, PSR63_06195.
D-Fructose <=> D-Fructose 6-phosphate. ATP + D-Fructose <=> ADP + D-Fructose 6-phosphate (R00760, EC 2.7.1.4). Catalysed by fructokinase: PSR63_22515.
Sucrose 6'-phosphate <=> Sucrose. Sucrose 6'-phosphate + H2O <=> Sucrose + Orthophosphate (R00805, EC 3.1.3.24). Catalysed by sucrose-6-phosphatase: PSR63_22510, PSR63_22525.
Sucrose <=> D-Fructose. Sucrose + H2O <=> D-Fructose + D-Glucose (R00801, EC 3.2.1.20, 3.2.1.26). Catalysed by alpha-glucosidase: PSR63_26920; beta-fructofuranosidase: PSR63_25405.
Prephytoene diphosphate <=> all-trans-Phytoene + Diphosphate (R07270, EC 2.5.1.32). Catalysed by 15-cis-phytoene synthase: PSR63_06040.
Enzyme N6-(dihydrolipoyl)lysine + NAD+ <=> Enzyme N6-(lipoyl)lysine + NADH + H+ (R07618, EC 1.8.1.4). Catalysed by dihydrolipoyl dehydrogenase: lpdA.

Other genes on the map
ppdK (PSR63_16620): pyruvate, phosphate dikinase [K01006; EC 2.7.9.1]
PSR63_10270: carbon-nitrogen hydrolase [K12251; EC 3.5.1.53]

The pathway described above: Biosynthesis of secondary metabolites - Bremerella sp. P1
KEGG pathway brem01110

Modules complete in this genome
Lysine biosynthesis, DAP aminotransferase pathway, aspartate => lysine (M00527)
Valine/isoleucine biosynthesis, pyruvate => valine / 2-oxobutanoate => isoleucine (M00019)
Cysteine biosynthesis, serine => cysteine (M00021)
Shikimate pathway, phosphoenolpyruvate + erythrose-4P => chorismate (M00022)
Tryptophan biosynthesis, chorismate => tryptophan (M00023)
Histidine biosynthesis, PRPP => histidine (M00026)
Leucine biosynthesis, 2-oxoisovalerate => 2-oxoisocaproate (M00432)

Related pathways
Glycolysis / Gluconeogenesis; Citrate cycle (TCA cycle); Pentose phosphate pathway; Ascorbate and aldarate metabolism; Ubiquinone and other terpenoid-quinone biosynthesis; Arginine biosynthesis; Purine metabolism; Alanine, aspartate and glutamate metabolism; Glycine, serine and threonine metabolism; Monobactam biosynthesis; Cysteine and methionine metabolism; Valine, leucine and isoleucine degradation; Valine, leucine and isoleucine biosynthesis; Lysine biosynthesis; Penicillin and cephalosporin biosynthesis; Carbapenem biosynthesis; Histidine metabolism; Tryptophan metabolism; Phenylalanine, tyrosine and tryptophan biosynthesis; Novobiocin biosynthesis; Phosphonate and phosphinate metabolism; Starch and sucrose metabolism; Streptomycin biosynthesis; Glycerophospholipid metabolism; alpha-Linolenic acid metabolism; Glyoxylate and dicarboxylate metabolism; Butanoate metabolism; Riboflavin metabolism; Pantothenate and CoA biosynthesis; Porphyrin metabolism; Terpenoid backbone biosynthesis; Carotenoid biosynthesis; Sesquiterpenoid and triterpenoid biosynthesis; Biosynthesis of various plant secondary metabolites
